Organism: Homo sapiens
Category: Metabolic

Description
A triglyceride (TG, triacylglycerol, TAG, or triacylglyceride) is an ester derived from glycerol and three fatty acids. Triglycerides are the main constituents of body fat in humans and other animals, as well as vegetable fat. They are also present in the blood to enable the bidirectional transference of adipose fat and blood glucose from the liver, and are a major component of human skin oils. (Wikipedia) De novo biosynthesis of triglycerides is also known as the phosphatidic acid pathway, and it is mainly associated with the liver and adipose tissue. All membrane-localized enzymes are coloured dark green in the image. First, dihydroxyacetone phosphate (or glycerone phosphate) from glycolysis is used by the cytosolic enzyme glycerol-3-phosphate dehydrogenase [NAD(+)] to synthesize sn-glycerol 3-phosphate. Second, the mitochondrial outer membrane enzyme glycerol-3-phosphate acyltransferase esterifies an acyl-group to the sn-1 position of sn-glycerol 3-phosphate to form 1-acyl-sn-glycerol 3-phosphate (lysophosphatidic acid or LPA). The next three steps are localized to the endoplasmic reticulum membrane. The enzyme 1-acyl-sn-glycerol-3-phosphate acyltransferase converts LPA into phosphatidic acid (1,2-diacyl-sn-glycerol 3-phosphate) by esterifying an acyl-group to the sn-2 position of the glycerol backbone. Next, magnesium-dependent phosphatidate phosphatase catalyzes the conversion of phosphatidic acid into diacylglycerol. Last, the enzyme diacylglycerol O-acyltransferase synthesizes triacylglycerol from diacylglycerol and a fatty acyl-CoA.

Steps
1. NADH + Dihydroxyacetone phosphate + Hydrogen Ion => NAD + Glycerol 3-phosphate; enzyme: Glycerol-3-phosphate dehydrogenase [NAD(+)], cytoplasmic (GPD1)
2. Docosanoyl-CoA + Glycerol 3-phosphate => Coenzyme A + LPA(22:0/0:0); enzyme: Glycerol-3-phosphate acyltransferase 1, mitochondrial (GPAM)
3. Eicosanoyl-CoA + LPA(22:0/0:0) => Coenzyme A + PA(22:0/20:0); enzyme: 1-acyl-sn-glycerol-3-phosphate acyltransferase alpha (AGPAT1)
4. Water + PA(22:0/20:0) => DG(22:0/20:0/0:0) + Phosphate; enzyme: Phosphatidate phosphatase LPIN1 (LPIN1)
5. DG(22:0/20:0/0:0) + Heneicosanoyl-CoA => Coenzyme A + TG(22:0/20:0/21:0); enzyme: Diacylglycerol O-acyltransferase 1 (DGAT1)

Linked pathways
Glycolysis via Dihydroxyacetone phosphate

Proteins
Glycerol-3-phosphate acyltransferase 1, mitochondrial (GPAM, Q9HCL2); Glycerol-3-phosphate dehydrogenase [NAD(+)], cytoplasmic (GPD1, P21695); 1-acyl-sn-glycerol-3-phosphate acyltransferase alpha (AGPAT1, Q99943); Diacylglycerol O-acyltransferase 1 (DGAT1, O75907); Phosphatidate phosphatase LPIN1 (LPIN1, Q14693)

Metabolites
Coenzyme A; DG(22:0/20:0/0:0); Dihydroxyacetone phosphate; Docosanoyl-CoA; Eicosanoyl-CoA; Glycerol 3-phosphate; Heneicosanoyl-CoA; Hydrogen Ion; LPA(22:0/0:0); NAD; NADH; PA(22:0/20:0); Phosphate; TG(22:0/20:0/21:0); Water

References
PMID 18238778, PMID 21873652, PMID 16214399, PMID 8944226, PMID 24549054, PMID 7772607, PMID 14702039, PMID 17974005

Pathway: De Novo Triacylglycerol Biosynthesis TG(22:0/20:0/21:0) (SMP0026628, PW027503)